One subsystem of EMBL GEMs Butyrivibrio fibrisolvens DSM 3071, a genome-scale metabolic model of Butyrivibrio fibrisolvens DSM 3071: 99 reactions and 14 genes.
The model file names no subsystems; reactions are grouped by the subsystem or pathway that their identifiers have in BiGG, VMH, KEGG or MetaCyc, so a group may be only a fragment of its pathway.

- 2-Acyl-sn-glycero-3-phosphoethanolamine (n-C14:0) + ATP + Tetradecanoate (n-C14:0) => AMP + Phosphatidylethanolamine (ditetradecanoyl, n-C14:0) + Diphosphate in the cytosol. 2-acyl-glycerophospho-ethanolamine acyltransferase (n-C14:0), no gene assigned.
- 2-Acyl-sn-glycero-3-phosphoethanolamine (n-C18:1) + ATP + Octadecenoate (n-C18:1) => AMP + Phosphatidylethanolamine (dioctadec-11-enoyl, n-C18:1) + Diphosphate in the cytosol. 2-acyl-glycerophospho-ethanolamine acyltransferase (n-C18:1), no gene assigned.
- H+ + Phosphate + Cis-tetradec-7-enoyl-[acyl-carrier protein] (n-C14:1) => Acyl carrier protein + Tetradecanoyl-phosphate (n-C14:1) in the cytosol. Acyl-(acyl carrier protein):phosphate acyltransferase (C14:1), no gene assigned.
- H2O + Tetradecanoyl-phosphate (n-C14:1) => 2 H+ + Phosphate + Tetradecenoate (n-C14:1) in the cytosol. Acylphosphatase (C14:1), encoded by WAA20_RS04325.
- 2-Acyl-sn-glycero-3-phosphoethanolamine (n-C14:1) + ATP + Tetradecenoate (n-C14:1) => AMP + Phosphatidylethanolamine (ditetradec-7-enoyl, n-C14:1) + Diphosphate in the cytosol. 2-acyl-glycerophospho-ethanolamine acyltransferase (n-C14:1), no gene assigned.
- 1,2-Diacyl-sn-glycerol (dihexadecanoyl, n-C16:0) + ATP => ADP + H+ + 1,2-dihexadecanoyl-sn-glycerol 3-phosphate in the cytosol. Diacylglycerol kinase (n-C16:0) (EC 2.7.1.107), encoded by WAA20_RS10560 or WAA20_RS14600.
- CTP + H+ + 1,2-dihexadecanoyl-sn-glycerol 3-phosphate => CDP-1,2-dihexadecanoylglycerol + Diphosphate in the cytosol. CDP-diacylglycerol synthetase (n-C16:0) (EC 2.7.7.41), encoded by WP_081373930.1.
- CDP-1,2-dihexadecanoylglycerol + Myo-Inositol => CMP + H+ + Phosphatidyl 1D myo inositol in the cytosol. CDPPT160, no gene assigned.
- CDP-1,2-dihexadecanoylglycerol + Glycerol 3-phosphate => CMP + H+ + Phosphatidylglycerophosphate (dihexadecanoyl, n-C16:0) in the cytosol. Phosphatidylglycerol synthase (n-C16:0) (EC 2.7.8.5), encoded by pgsA.
- CDP-1,2-dihexadecanoylglycerol + L-Serine => CMP + H+ + Phosphatidylserine (dihexadecanoyl, n-C16:0) in the cytosol. Phosphatidylserine syntase (n-C16:0) (EC 2.7.8.8), no gene assigned.
- H+ + Phosphatidylserine (dihexadecanoyl, n-C16:0) => CO2 + Phosphatidylethanolamine (dihexadecanoyl, n-C16:0) in the cytosol. Phosphatidylserine decarboxylase (n-C16:0) (EC 4.1.1.65), encoded by WAA20_RS13830.
- 1,2-Diacyl-sn-glycerol (dihexadec-9-enoyl, n-C16:1) + ATP => ADP + H+ + 1,2-dihexadec-9-enoyl-sn-glycerol 3-phosphate in the cytosol. Diacylglycerol kinase (n-C16:1), encoded by WAA20_RS10560 or WAA20_RS14600.
- CTP + H+ + 1,2-dihexadec-9-enoyl-sn-glycerol 3-phosphate => CDP-1,2-dihexadec-9-enoylglycerol + Diphosphate in the cytosol. CDP-diacylglycerol synthetase (n-C16:1) (EC 2.7.7.41), encoded by WP_081373930.1.
- CDP-1,2-dihexadec-9-enoylglycerol + Glycerol 3-phosphate => CMP + H+ + Phosphatidylglycerophosphate (dihexadec-9-enoyl, n-C16:1) in the cytosol. Phosphatidylglycerol synthase (n-C16:1) (EC 2.7.8.5), encoded by pgsA.
- H2O + Phosphatidylglycerophosphate (dihexadec-9-enoyl, n-C16:1) => Phosphatidylglycerol (dihexadec-9-enoyl, n-C16:1) + Phosphate in the cytosol. Phosphatidylglycerol phosphate phosphatase (n-C16:1) (EC 3.1.3.27), no gene assigned.
- 1,2-Diacyl-sn-glycerol (dioctadecanoyl, n-C18:0) + ATP => ADP + H+ + 1,2-dioctadecanoyl-sn-glycerol 3-phosphate in the cytosol. Diacylglycerol kinase (n-C18:0), encoded by WAA20_RS10560 or WAA20_RS14600.
- CTP + H+ + 1,2-dioctadecanoyl-sn-glycerol 3-phosphate => CDP-1,2-dioctadecanoylglycerol + Diphosphate in the cytosol. CDP-diacylglycerol synthetase (n-C18:0) (EC 2.7.7.41), encoded by WP_081373930.1.
- CDP-1,2-dioctadecanoylglycerol + Glycerol 3-phosphate => CMP + H+ + Phosphatidylglycerophosphate (dioctadecanoyl, n-C18:0) in the cytosol. Phosphatidylglycerol synthase (n-C18:0) (EC 2.7.8.5), encoded by pgsA.
- H2O + Phosphatidylglycerophosphate (dioctadecanoyl, n-C18:0) => Phosphatidylglycerol (dioctadecanoyl, n-C18:0) + Phosphate in the cytosol. Phosphatidylglycerol phosphate phosphatase (n-C18:0) (EC 3.1.3.27), no gene assigned.
- CDP-1,2-dioctadecanoylglycerol + L-Serine => CMP + H+ + Phosphatidylserine (dioctadecanoyl, n-C18:0) in the cytosol. Phosphatidylserine syntase (n-C18:0) (EC 2.7.8.8), no gene assigned.
- H+ + Phosphatidylserine (dioctadecanoyl, n-C18:0) => CO2 + Phosphatidylethanolamine (dioctadecanoyl, n-C18:0) in the cytosol. Phosphatidylserine decarboxylase (n-C18:0) (EC 4.1.1.65), encoded by WAA20_RS13830.
- 1,2-Diacyl-sn-glycerol (dioctadec-11-enoyl, n-C18:1) + ATP => ADP + H+ + 1,2-dioctadec-11-enoyl-sn-glycerol 3-phosphate in the cytosol. Diacylglycerol kinase (n-C18:1), encoded by WAA20_RS10560 or WAA20_RS14600.
- CTP + H+ + 1,2-dioctadec-11-enoyl-sn-glycerol 3-phosphate => CDP-1,2-dioctadec-11-enoylglycerol + Diphosphate in the cytosol. CDP-diacylglycerol synthetase (n-C18:1) (EC 2.7.7.41), encoded by WP_081373930.1.
- CDP-1,2-dioctadec-11-enoylglycerol + Glycerol 3-phosphate => CMP + H+ + Phosphatidylglycerophosphate (dioctadec-11-enoyl, n-C18:1) in the cytosol. Phosphatidylglycerol synthase (n-C18:1) (EC 2.7.8.5), encoded by pgsA.
- H2O + Phosphatidylglycerophosphate (dioctadec-11-enoyl, n-C18:1) => Phosphatidylglycerol (dioctadec-11-enoyl, n-C18:1) + Phosphate in the cytosol. Phosphatidylglycerol phosphate phosphatase (n-C18:1) (EC 3.1.3.27), no gene assigned.
- Glycerophosphoglycerol + H2O => Glycerol + Glycerol 3-phosphate + H+ in the cytosol. Glycerophosphodiester phosphodiesterase (Glycerophosphoglycerol) (EC 3.1.4.46), encoded by WAA20_RS11590 or WAA20_RS02645.
- Dodecanoyl-ACP (n-C12:0ACP) + Glycerol 3-phosphate => 1-dodecanoyl-sn-glycerol 3-phosphate + Acyl carrier protein in the cytosol. Glycerol-3-phosphate acyltransferase (C12:0) (EC 2.3.1.15), encoded by plsX.
- 1-dodecanoyl-sn-glycerol 3-phosphate + Dodecanoyl-ACP (n-C12:0ACP) => Acyl carrier protein + 1,2-didodecanoyl-sn-glycerol 3-phosphate in the cytosol. 1-tetradecanoyl-sn-glycerol 3-phosphate O-acyltransferase (n-C12:0) (EC 2.3.1.51), encoded by WAA20_RS02410.
- CTP + H+ + 1,2-didodecanoyl-sn-glycerol 3-phosphate => CDP-1,2-didodecanoylglycerol + Diphosphate in the cytosol. CDP-diacylglycerol synthetase (n-C12:0) (EC 2.7.7.41), encoded by WP_081373930.1.
- CDP-1,2-didodecanoylglycerol + Glycerol 3-phosphate => CMP + H+ + Phosphatidylglycerophosphate (didodecanoyl, n-C12:0) in the cytosol. Phosphatidylglycerol synthase (n-C12:0) (EC 2.7.8.5), encoded by pgsA.
- H2O + Phosphatidylglycerophosphate (didodecanoyl, n-C12:0) => Phosphatidylglycerol (didodecanoyl, n-C12:0) + Phosphate in the cytosol. Phosphatidylglycerol phosphate phosphatase (n-C14:0) (EC 3.1.3.27), no gene assigned.
- CDP-1,2-didodecanoylglycerol + L-Serine => CMP + H+ + Phosphatidylserine (didodecanoyl, n-C12:0) in the cytosol. Phosphatidylserine syntase (n-C12:0) (EC 2.7.8.8), no gene assigned.
- H+ + Phosphatidylserine (didodecanoyl, n-C12:0) => CO2 + Phosphatidylethanolamine (didodecanoyl, n-C12:0) in the cytosol. Phosphatidylserine decarboxylase (n-C12:0) (EC 4.1.1.65), encoded by WAA20_RS13830.
- Glycerol 3-phosphate + Myristoyl-ACP (n-C14:0ACP) => 1-tetradecanoyl-sn-glycerol 3-phosphate + Acyl carrier protein in the cytosol. Glycerol-3-phosphate acyltransferase (C14:0) (EC 2.3.1.15), encoded by plsX.
- 1-tetradecanoyl-sn-glycerol 3-phosphate + Myristoyl-ACP (n-C14:0ACP) => Acyl carrier protein + 1,2-ditetradecanoyl-sn-glycerol 3-phosphate in the cytosol. 1-tetradecanoyl-sn-glycerol 3-phosphate O-acyltransferase (n-C14:0) (EC 2.3.1.51), encoded by WAA20_RS02410.
- CTP + H+ + 1,2-ditetradecanoyl-sn-glycerol 3-phosphate => CDP-1,2-ditetradecanoylglycerol + Diphosphate in the cytosol. CDP-diacylglycerol synthetase (n-C14:0) (EC 2.7.7.41), encoded by WP_081373930.1.
- CDP-1,2-ditetradecanoylglycerol + Glycerol 3-phosphate => CMP + H+ + Phosphatidylglycerophosphate (ditetradecanoyl, n-C14:0) in the cytosol. Phosphatidylglycerol synthase (n-C14:0), encoded by pgsA.
- H2O + Phosphatidylglycerophosphate (ditetradecanoyl, n-C14:0) => Phosphatidylglycerol (ditetradecanoyl, n-C14:0) + Phosphate in the cytosol. Phosphatidylglycerol phosphate phosphatase (n-C14:0), no gene assigned.
- Glycerol 3-phosphate + Palmitoyl-ACP (n-C16:0ACP) => 1-hexadecanoyl-sn-glycerol 3-phosphate + Acyl carrier protein in the cytosol. Glycerol-3-phosphate acyltransferase (C16:0) (EC 2.3.1.15), encoded by plsX.
- 1-hexadecanoyl-sn-glycerol 3-phosphate + Palmitoyl-ACP (n-C16:0ACP) => Acyl carrier protein + 1,2-dihexadecanoyl-sn-glycerol 3-phosphate in the cytosol. 1-hexadecanoyl-sn-glycerol 3-phosphate O-acyltransferase (n-C16:0) (EC 2.3.1.51), encoded by WAA20_RS02410.
- Glycerol 3-phosphate + Cis-hexadec-9-enoyl-[acyl-carrier protein] (n-C16:1) => 1-hexadec-9-enoyl-sn-glycerol 3-phosphate + Acyl carrier protein in the cytosol. Glycerol-3-phosphate acyltransferase (C16:1) (EC 2.3.1.15), encoded by plsX.
- 1-hexadec-9-enoyl-sn-glycerol 3-phosphate + Cis-hexadec-9-enoyl-[acyl-carrier protein] (n-C16:1) => Acyl carrier protein + 1,2-dihexadec-9-enoyl-sn-glycerol 3-phosphate in the cytosol. 1-hexadec-7-enoyl-sn-glycerol 3-phosphate O-acyltransferase (n-C16:1) (EC 2.3.1.51), encoded by WAA20_RS02410.
- Glycerol 3-phosphate + Octadecanoyl-ACP (n-C18:0ACP) => 1-octadecanoyl-sn-glycerol 3-phosphate + Acyl carrier protein in the cytosol. Glycerol-3-phosphate acyltransferase (C18:0) (EC 2.3.1.15), encoded by plsX.
- 1-octadecanoyl-sn-glycerol 3-phosphate + Octadecanoyl-ACP (n-C18:0ACP) => Acyl carrier protein + 1,2-dioctadecanoyl-sn-glycerol 3-phosphate in the cytosol. 1-octadecanoyl-sn-glycerol 3-phosphate O-acyltransferase (n-C18:0) (EC 2.3.1.51), encoded by WAA20_RS02410.
- Glycerol 3-phosphate + Cis-octadec-11-enoyl-[acyl-carrier protein] (n-C18:1) => 1-octadec-11-enoyl-sn-glycerol 3-phosphate + Acyl carrier protein in the cytosol. Glycerol-3-phosphate acyltransferase (C18:1) (EC 2.3.1.15), encoded by plsX.
- 1-octadec-11-enoyl-sn-glycerol 3-phosphate + Cis-octadec-11-enoyl-[acyl-carrier protein] (n-C18:1) => Acyl carrier protein + 1,2-dioctadec-11-enoyl-sn-glycerol 3-phosphate in the cytosol. 1-octadec-7-enoyl-sn-glycerol 3-phosphate O-acyltransferase (n-C18:1) (EC 2.3.1.51), encoded by WAA20_RS02410.
- Glycerol 3-phosphate + NAD+ <=> Dihydroxyacetone phosphate + H+ + NADH in the cytosol. Glycerol-3-phosphate dehydrogenase (NAD) (EC 1.1.1.94), encoded by WAA20_RS05525 or WAA20_RS08260.
- 2-Acyl-sn-glycero-3-phosphoethanolamine (n-C16:0) + H2O => Sn-Glycero-3-phosphoethanolamine + H+ + Hexadecanoate (n-C16:0) in the cytosol. Lysophospholipase L2 (2-acylglycerophosphoethanolamine, n-C16:0) (EC 3.1.1.5), encoded by WAA20_RS00910.
- Sn-Glycero-3-phosphoethanolamine + H2O => Ethanolamine + Glycerol 3-phosphate + H+ in the cytosol. Glycerophosphodiester phosphodiesterase (Glycerophosphoethanolamine) (EC 3.1.4.46), encoded by WAA20_RS11590 or WAA20_RS02645.
- 2-Acyl-sn-glycero-3-phosphoglycerol (n-C16:0) + ATP + Hexadecanoate (n-C16:0) => AMP + Phosphatidylglycerol (dihexadecanoyl, n-C16:0) + Diphosphate in the cytosol. 2-acyl-glycerophospho-glycerol acyltransferase (n-C16:0), no gene assigned.
- H2O + Phosphatidylglycerophosphate (didodecanoyl, n-C12:0) => Phosphatidylglycerol (didodecanoyl, n-C12:0) + Phosphate in the periplasm. Phosphatidylglycerol phosphate phosphatase (periplasm, n-C14:0) (EC 3.1.3.27), no gene assigned.
- H2O + Phosphatidylglycerol (didodecanoyl, n-C12:0) => 1-Acyl-sn-glycero-3-phosphoglycerol (n-C12:0) + Dodecanoate (n-C12:0) + H+ in the periplasm. Phospholipase A2 (phosphatidylglycerol, n-C12:0) (periplasm), no gene assigned.
- 1-Acyl-sn-glycero-3-phosphoglycerol (n-C12:0) + H2O => Dodecanoate (n-C12:0) + Glycerophosphoglycerol + H+ in the periplasm. Lysophospholipase L1 (2-acylglycerophosphoglycerol, n-C12:0) (periplasm), encoded by WP_081373901.1.
- H2O + Phosphatidylglycerophosphate (ditetradecanoyl, n-C14:0) => Phosphatidylglycerol (ditetradecanoyl, n-C14:0) + Phosphate in the periplasm. Phosphatidylglycerol phosphate phosphatase (periplasm, n-C14:0), no gene assigned.
- H2O + Phosphatidylglycerol (ditetradecanoyl, n-C14:0) => 1-Acyl-sn-glycero-3-phosphoglycerol (n-C14:0) + H+ + Tetradecanoate (n-C14:0) in the periplasm. Phospholipase A2 (phosphatidylglycerol, n-C14:0) (periplasm), no gene assigned.
- 1-Acyl-sn-glycero-3-phosphoglycerol (n-C14:0) + H2O => Glycerophosphoglycerol + H+ + Tetradecanoate (n-C14:0) in the periplasm. Lysophospholipase L1 (2-acylglycerophosphoglycerol, n-C14:0) (periplasm), encoded by WP_081373901.1.
- H2O + Phosphatidylglycerophosphate (dihexadecanoyl, n-C16:0) => Phosphatidylglycerol (dihexadecanoyl, n-C16:0) + Phosphate in the periplasm. Phosphatidylglycerol phosphate phosphatase (periplasm, n-C16:0) (EC 3.1.3.27), no gene assigned.
- H2O + Phosphatidylglycerol (dihexadecanoyl, n-C16:0) => 2-Acyl-sn-glycero-3-phosphoglycerol (n-C16:0) + H+ + Hexadecanoate (n-C16:0) in the periplasm. Phospholipase A1 (phosphatidylglycerol, n-C16:0) (periplasm), no gene assigned.
- H2O + Phosphatidylglycerol (dihexadecanoyl, n-C16:0) => 1-Acyl-sn-glycero-3-phosphoglycerol (n-C16:0) + H+ + Hexadecanoate (n-C16:0) in the periplasm. Phospholipase A2 (phosphatidylglycerol, n-C16:0) (periplasm), no gene assigned.
- 1-Acyl-sn-glycero-3-phosphoglycerol (n-C16:0) + H2O => Glycerophosphoglycerol + H+ + Hexadecanoate (n-C16:0) in the periplasm. Lysophospholipase L1 (2-acylglycerophosphoglycerol, n-C16:0) (periplasm), encoded by WP_081373901.1.
- H2O + Phosphatidylglycerophosphate (dihexadec-9-enoyl, n-C16:1) => Phosphatidylglycerol (dihexadec-9-enoyl, n-C16:1) + Phosphate in the periplasm. Phosphatidylglycerol phosphate phosphatase (periplasm, n-C16:1) (EC 3.1.3.27), no gene assigned.
- 2 Phosphatidylglycerol (dihexadec-9-enoyl, n-C16:1) <=> Cardiolipin (tetrahexadec-9-enoyl, n-C16:1) + Glycerol in the periplasm. Cardiolipin synthase (periplasmic, n-C16:1), no gene assigned.
- Cardiolipin (tetrahexadec-9-enoyl, n-C16:1) + H2O => H+ + 1,2-dihexadec-9-enoyl-sn-glycerol 3-phosphate + Phosphatidylglycerol (dihexadec-9-enoyl, n-C16:1) in the periplasm. Cardiolipin hydrolase (periplasm, n-C16:1), no gene assigned.
- H2O + 1,2-dihexadec-9-enoyl-sn-glycerol 3-phosphate => 1,2-Diacyl-sn-glycerol (dihexadec-9-enoyl, n-C16:1) + Phosphate in the periplasm. Phosphatidate phosphatase (periplasmic, n-C16:1), no gene assigned.
- H2O + 1,2-dihexadec-9-enoyl-sn-glycerol 3-phosphate => 1-hexadec-9-enoyl-sn-glycerol 3-phosphate + H+ + Hexadecenoate (n-C16:1) in the periplasm. Phospholipase A2 (phosphatidate, n-C16:1) (periplasm), no gene assigned.
- 1-hexadec-9-enoyl-sn-glycerol 3-phosphate + H2O => Glycerol 3-phosphate + H+ + Hexadecenoate (n-C16:1) in the periplasm. Lysophospholipase L1 (2-acylglycerophosphotidate, n-C16:1) (periplasm), encoded by WP_081373901.1.
- H2O + Phosphatidylglycerol (dihexadec-9-enoyl, n-C16:1) => 1-Acyl-sn-glycero-3-phosphoglycerol (n-C16:1) + H+ + Hexadecenoate (n-C16:1) in the periplasm. Phospholipase A2 (phosphatidylglycerol, n-C16:1) (periplasm), no gene assigned.
- 1-Acyl-sn-glycero-3-phosphoglycerol (n-C16:1) + H2O => Glycerophosphoglycerol + H+ + Hexadecenoate (n-C16:1) in the periplasm. Lysophospholipase L1 (2-acylglycerophosphoglycerol, n-C16:1) (periplasm), encoded by WP_081373901.1.
- 2 Phosphatidylglycerol (dioctadecanoyl, n-C18:0) <=> Cardiolipin (tetraoctadecanoyl, n-C18:0) + Glycerol in the periplasm. Cardiolipin synthase (periplasmic, n-C18:0), no gene assigned.
- Cardiolipin (tetraoctadecanoyl, n-C18:0) + H2O => H+ + 1,2-dioctadecanoyl-sn-glycerol 3-phosphate + Phosphatidylglycerol (dioctadecanoyl, n-C18:0) in the periplasm. Cardiolipin hydrolase (periplasm, n-C18:0), no gene assigned.
- H2O + 1,2-dioctadecanoyl-sn-glycerol 3-phosphate => 1,2-Diacyl-sn-glycerol (dioctadecanoyl, n-C18:0) + Phosphate in the periplasm. Phosphatidate phosphatase (periplasmic, n-C18:0), no gene assigned.
- H2O + 1,2-dioctadecanoyl-sn-glycerol 3-phosphate => 1-octadecanoyl-sn-glycerol 3-phosphate + H+ + Octadecanoate (n-C18:0) in the periplasm. Phospholipase A2 (phosphatidate, n-C18:0) (periplasm) (EC 3.1.1.4), no gene assigned.
- 1-octadecanoyl-sn-glycerol 3-phosphate + H2O => Glycerol 3-phosphate + H+ + Octadecanoate (n-C18:0) in the periplasm. Lysophospholipase L1 (2-acylglycerophosphotidate, n-C18:0) (periplasm) (EC 3.1.1.5), encoded by WP_081373901.1.
- H2O + Phosphatidylglycerol (dioctadecanoyl, n-C18:0) => 1-Acyl-sn-glycero-3-phosphoglycerol (n-C18:0) + H+ + Octadecanoate (n-C18:0) in the periplasm. Phospholipase A2 (phosphatidylglycerol, n-C18:0) (periplasm), no gene assigned.
- 1-Acyl-sn-glycero-3-phosphoglycerol (n-C18:0) + H2O => Glycerophosphoglycerol + H+ + Octadecanoate (n-C18:0) in the periplasm. Lysophospholipase L1 (2-acylglycerophosphoglycerol, n-C18:0) (periplasm), encoded by WP_081373901.1.
- 2 Phosphatidylglycerol (dioctadec-11-enoyl, n-C18:1) <=> Cardiolipin (tetraoctadec-11-enoyl, n-C18:1) + Glycerol in the periplasm. Cardiolipin synthase (periplasmic, n-C18:1), no gene assigned.
- Cardiolipin (tetraoctadec-11-enoyl, n-C18:1) + H2O => H+ + 1,2-dioctadec-11-enoyl-sn-glycerol 3-phosphate + Phosphatidylglycerol (dioctadec-11-enoyl, n-C18:1) in the periplasm. Cardiolipin hydrolase (periplasm, n-C18:1), no gene assigned.
- H2O + 1,2-dioctadec-11-enoyl-sn-glycerol 3-phosphate => 1,2-Diacyl-sn-glycerol (dioctadec-11-enoyl, n-C18:1) + Phosphate in the periplasm. Phosphatidate phosphatase (periplasmic, n-C18:1), no gene assigned.
- H2O + 1,2-dioctadec-11-enoyl-sn-glycerol 3-phosphate => 1-octadec-11-enoyl-sn-glycerol 3-phosphate + H+ + Octadecenoate (n-C18:1) in the periplasm. Phospholipase A2 (phosphatidate, n-C18:1) (periplasm), no gene assigned.
- 1-octadec-11-enoyl-sn-glycerol 3-phosphate + H2O => Glycerol 3-phosphate + H+ + Octadecenoate (n-C18:1) in the periplasm. Lysophospholipase L1 (2-acylglycerophosphotidate, n-C18:1) (periplasm), encoded by WP_081373901.1.
- H2O + Phosphatidylglycerol (dioctadec-11-enoyl, n-C18:1) => 1-Acyl-sn-glycero-3-phosphoglycerol (n-C18:1) + H+ + Octadecenoate (n-C18:1) in the periplasm. Phospholipase A2 (phosphatidylglycerol, n-C18:1) (periplasm), no gene assigned.
- 1-Acyl-sn-glycero-3-phosphoglycerol (n-C18:1) + H2O => Glycerophosphoglycerol + H+ + Octadecenoate (n-C18:1) in the periplasm. Lysophospholipase L1 (2-acylglycerophosphoglycerol, n-C18:1) (periplasm), encoded by WP_081373901.1.
- H2O + Phosphatidylglycerophosphate (dioctadecanoyl, n-C18:0) => Phosphatidylglycerol (dioctadecanoyl, n-C18:0) + Phosphate in the periplasm. Phosphatidylglycerol phosphate phosphatase (periplasm, n-C18:0) (EC 3.1.3.27), no gene assigned.
- H2O + Phosphatidylglycerophosphate (dioctadec-11-enoyl, n-C18:1) => Phosphatidylglycerol (dioctadec-11-enoyl, n-C18:1) + Phosphate in the periplasm. Phosphatidylglycerol phosphate phosphatase (periplasm, n-C18:1) (EC 3.1.3.27), no gene assigned.
- H2O + Phosphatidylethanolamine (ditetradecanoyl, n-C14:0) => 2-Acyl-sn-glycero-3-phosphoethanolamine (n-C14:0) + H+ + Tetradecanoate (n-C14:0) in the periplasm. Phospholipase A1 (phosphatidylethanolamine, n-C14:0) (periplasm), no gene assigned.
- H2O + Phosphatidylethanolamine (ditetradec-7-enoyl, n-C14:1) => 2-Acyl-sn-glycero-3-phosphoethanolamine (n-C14:1) + H+ + Tetradecenoate (n-C14:1) in the periplasm. Phospholipase A1 (phosphatidylethanolamine, n-C14:1) (periplasm), no gene assigned.
- H2O + Phosphatidylethanolamine (dihexadecanoyl, n-C16:0) => 2-Acyl-sn-glycero-3-phosphoethanolamine (n-C16:0) + H+ + Hexadecanoate (n-C16:0) in the periplasm. Phospholipase A1 (phosphatidylethanolamine, n-C16:0) (periplasm) (EC 3.1.1.32), no gene assigned.
- H2O + Phosphatidylethanolamine (dioctadec-11-enoyl, n-C18:1) => 2-Acyl-sn-glycero-3-phosphoethanolamine (n-C18:1) + H+ + Octadecenoate (n-C18:1) in the periplasm. Phospholipase A1 (phosphatidylethanolamine, n-C18:1) (periplasm), no gene assigned.
- H2O + 1,2-didodecanoyl-sn-glycerol 3-phosphate => 1-dodecanoyl-sn-glycerol 3-phosphate + Dodecanoate (n-C12:0) + H+ in the periplasm. Phospholipase A2 (phosphatidate, n-C12:0) (periplasm) (EC 3.1.1.4), no gene assigned.
- 1-dodecanoyl-sn-glycerol 3-phosphate + H2O => Dodecanoate (n-C12:0) + Glycerol 3-phosphate + H+ in the periplasm. Lysophospholipase L1 (2-acylglycerophosphotidate, n-C12:0) (periplasm) (EC 3.1.1.5), encoded by WP_081373901.1.
- H2O + 1,2-ditetradecanoyl-sn-glycerol 3-phosphate => 1-tetradecanoyl-sn-glycerol 3-phosphate + H+ + Tetradecanoate (n-C14:0) in the periplasm. Phospholipase A2 (phosphatidate, n-C14:0) (periplasm) (EC 3.1.1.4), no gene assigned.
- 1-tetradecanoyl-sn-glycerol 3-phosphate + H2O => Glycerol 3-phosphate + H+ + Tetradecanoate (n-C14:0) in the periplasm. Lysophospholipase L1 (2-acylglycerophosphotidate, n-C14:0) (periplasm) (EC 3.1.1.5), encoded by WP_081373901.1.
- H2O + 1,2-dihexadecanoyl-sn-glycerol 3-phosphate => 1-hexadecanoyl-sn-glycerol 3-phosphate + H+ + Hexadecanoate (n-C16:0) in the periplasm. Phospholipase A2 (phosphatidate, n-C16:0) (periplasm) (EC 3.1.1.4), no gene assigned.
- 1-hexadecanoyl-sn-glycerol 3-phosphate + H2O => Glycerol 3-phosphate + H+ + Hexadecanoate (n-C16:0) in the periplasm. Lysophospholipase L1 (2-acylglycerophosphotidate, n-C16:0) (periplasm) (EC 3.1.1.5), encoded by WP_081373901.1.
- H2O + Phosphatidylethanolamine (didodecanoyl, n-C12:0) => 1-Acyl-sn-glycero-3-phosphoethanolamine (n-C12:0) + Dodecanoate (n-C12:0) + H+ in the periplasm. Phospholipase A2 (phosphatidylethanolamine, n-C12:0) (periplasm), no gene assigned.
- 1-Acyl-sn-glycero-3-phosphoethanolamine (n-C12:0) + H2O => Dodecanoate (n-C12:0) + Sn-Glycero-3-phosphoethanolamine + H+ in the periplasm. Lysophospholipase L1 (2-acylglycerophosphoethanolamine, n-C12:0) (periplasm), encoded by WP_081373901.1.
- H2O + Phosphatidylethanolamine (dioctadecanoyl, n-C18:0) => 1-Acyl-sn-glycero-3-phosphoethanolamine (n-C18:0) + H+ + Octadecanoate (n-C18:0) in the periplasm. Phospholipase A2 (phosphatidylethanolamine, n-C18:0) (periplasm), no gene assigned.
- 1-Acyl-sn-glycero-3-phosphoethanolamine (n-C18:0) + H2O => Sn-Glycero-3-phosphoethanolamine + H+ + Octadecanoate (n-C18:0) in the periplasm. Lysophospholipase L1 (2-acylglycerophosphoethanolamine, n-C18:0) (periplasm), encoded by WP_081373901.1.
- 5 H+ + 3 NADH + Sulfite => 3 H2O + Hydrogen sulfide + 3 NAD+ in the cytosol. Sulfite reductase, no gene assigned.

Subsystem: Glycerophospholipid metabolism